Nicotinate and nicotinamide metabolism in Francisella tularensis subsp. holarctica (strain FTNF002-00 / FTA)
Subsystem of Path2Models BMID000000141737, a genome-scale metabolic model of Francisella tularensis subsp. holarctica (strain FTNF002-00 / FTA). It holds 14 reactions and 9 genes.
The model assigns no subsystems; reactions are grouped by the KEGG pathway of their KEGG reaction, so a group may be only a fragment of its pathway. Arrows are two-way because the pipeline did not curate directions.

1. L-aspartate:oxygen oxidoreductase, EC 1.4.3.16
   H(+) + hydrogen peroxide + Iminoaspartate <-> dioxygen + L-aspartate(1-)  (intracellular)
   Genes: FTA_1475

2. L-aspartate:NADP+ oxidoreductase (deaminating), EC 1.4.1.21
   H(+) + H(+) + Iminoaspartate + NADPH <-> L-aspartate(1-) + NADP(+)  (intracellular)
   Genes: FTA_1475

3. L-aspartate:NAD+ oxidoreductase (deaminating), EC 1.4.1.21
   H(+) + H(+) + NADH(2-) + Iminoaspartate <-> L-aspartate(1-) + NAD(+)  (intracellular)
   Genes: FTA_1475

4. deamido-NAD+:ammonia ligase (AMP-forming), EC 6.3.1.5, 6.3.5.1
   H(+) + diphosphate(3-) + AMP + NAD(+) <-> NH4(+) + ATP + deamido-NAD(2-)  (intracellular)
   Genes: FTA_0724

5. ATP:nicotinamide-nucleotide adenylyltransferase, EC 2.7.7.1, 2.7.7.18
   H(+) + nicotinate beta-D-ribonucleotide + ATP <-> diphosphate(3-) + deamido-NAD(2-)  (intracellular)
   Genes: FTA_0479

6. Deamido-NAD+:L-glutamine amido-ligase (AMP-forming), EC 6.3.1.5, 6.3.5.1
   H2O + ATP + deamido-NAD(2-) + L-glutamine zwitterion <-> H(+) + diphosphate(3-) + AMP + NAD(+) + L-glutamate  (intracellular)
   Genes: FTA_0724

7. ATP:nicotinamide-nucleotide adenylyltransferase, EC 2.7.7.1, 2.7.7.18
   H(+) + ATP + beta-nicotinamide D-ribonucleotide <-> diphosphate(3-) + NAD(+)  (intracellular)
   Genes: FTA_0479

8. ATP:NAD+ 2'-phosphotransferase, EC 2.7.1.23
   H(+) + NADP(+) + ADP <-> ATP + NAD(+)  (intracellular)
   Genes: FTA_0659 or FTA_1011

9. NADPH:NAD+ oxidoreductase, EC 1.6.1.1, 1.6.1.2
   NADPH + NAD(+) <-> NADH(2-) + NADP(+)  (intracellular)
   Genes: FTA_1011 or FTA_0659

10. Nicotinate-nucleotide:pyrophosphate phosphoribosyltransferase (carboxylating), EC 2.4.2.19
   2 H(+) + 5-phosphoribosyl diphosphate + quinolinate(2-) <-> diphosphate(3-) + CO(2) + nicotinate beta-D-ribonucleotide  (intracellular)
   Genes: FTA_1476

11. Nicotinate D-ribonucleotide:diphosphate phosphoribosyltransferase, EC 2.4.2.11
   H(+) + nicotinate + 5-phosphoribosyl diphosphate <-> diphosphate(3-) + nicotinate beta-D-ribonucleotide  (intracellular)
   Genes: FTA_0613

12. glycerone phosphate:iminosuccinate alkyltransferase (cyclizing), EC 2.5.1.72
   Iminoaspartate + glycerone phosphate <-> 2 H2O + quinolinate(2-) + phosphate  (intracellular)
   Genes: FTA_1477

13. Nicotinate D-ribonucleoside:orthophosphate ribosyltransferase, EC 2.4.2.1
   H(+) + nicotinate + alpha-D-ribose 1-phosphate(2-) <-> beta-D-ribosylnicotinate + phosphate  (intracellular)
   Genes: FTA_1547

14. N-Ribosylnicotinamide:orthophosphate ribosyltransferase, EC 2.4.2.1
   H(+) + nicotinamide + alpha-D-ribose 1-phosphate(2-) <-> beta-nicotinamide D-riboside + phosphate  (intracellular)
   Genes: FTA_1547

Genes: FTA_1475, FTA_1477, FTA_1476, FTA_1547, FTA_0479, FTA_0724, FTA_0613, FTA_0659, FTA_1011